Path2Models BMID000000140402: Cysteine and methionine metabolism
Organism: Clostridium sticklandii (strain ATCC 12662 / DSM 519 / JCM 1433 / NCIB 10654)
35 reactions and 53 genes.
The model assigns no subsystems; reactions are grouped by the KEGG pathway of their KEGG reaction, so a group may be only a fragment of its pathway. Arrows are two-way because the pipeline did not curate directions.

1. ATP:L-aspartate 4-phosphotransferase (MNXR861_i), EC 2.7.2.4
   ATP + L-aspartate(1-) <-> 4-phosphonato-L-aspartic acid(2-) + ADP  (intracellular)
   Genes: CLOST_1413 or MetaCyc_GJE9_1464_MONOMER

2. L-Aspartate-4-semialdehyde:NADP+ oxidoreductase (phosphorylating) (MNXR832_i), EC 1.2.1.11
   H(+) + 4-phosphonato-L-aspartic acid(2-) + NADPH <-> L-aspartate 4-semialdehyde + NADP(+) + phosphate  (intracellular)
   Genes: CLOST_0016 or MetaCyc_GJE9_17_MONOMER

3. L-Homoserine:NAD+ oxidoreductase (MNXR3044_i), EC 1.1.1.3
   H(+) + NADH(2-) + L-aspartate 4-semialdehyde <-> L-homoserine zwitterion + NAD(+)  (intracellular)
   Genes: CLOST_0901

4. L-homoserine:NADP+ oxidoreductase (MNXR3045_i), EC 1.1.1.3
   H(+) + L-aspartate 4-semialdehyde + NADPH <-> L-homoserine zwitterion + NADP(+)  (intracellular)
   Genes: CLOST_0901 or MetaCyc_GJE9_944_MONOMER

5. Acetyl-CoA:L-homoserine O-acetyltransferase (MNXR3046_i), EC 2.3.1.31
   CoA + O-acetyl-L-homoserine zwitterion <-> acetyl-CoA(4-) + L-homoserine zwitterion  (intracellular)

6. acetyl-CoA:L-serine O-acetyltransferase (MNXR4808_i), EC 2.3.1.30
   CoA + O-acetyl-L-serine zwitterion <-> acetyl-CoA(4-) + L-serine  (intracellular)
   Genes: CLOST_2242 or MetaCyc_GJE9_2309_MONOMER

7. L-Serine hydro-lyase (MNXR4815_i), EC 4.3.1.17
   2-aminoacrylic acid + H2O <-> L-serine  (intracellular)
   Genes: CLOST_1364 or CLOST_1365

8. 5-Methylthio-5-deoxy-D-ribose-1-phosphate ketol-isomerase (MNXR3650_i), EC 5.3.1.23
   S-methyl-5-thio-alpha-D-ribose 1-phosphate(2-) <-> S-methyl-5-thio-D-ribulose 1-phosphate(2-)  (intracellular)
   Genes: CLOST_0386 or CLOST_0689 or MetaCyc_GJE9_733_MONOMER

9. ATP:S5-methyl-5-thio-D-ribose 1-phosphotransferase (MNXR55736_i), EC 2.7.1.100
   H(+) + S-methyl-5-thio-alpha-D-ribose 1-phosphate(2-) + ADP <-> ATP + 5-S-methyl-5-thio-alpha-D-ribofuranose  (intracellular)
   Genes: CLOST_0387 or CLOST_0688 or MetaCyc_GJE9_397_MONOMER or MetaCyc_GJE9_732_MONOMER

10. Methylthioadenosine methylthioribohydrolase (MNXR55735_i), EC 3.2.2.16, 3.2.2.9
   adenine + 5-S-methyl-5-thio-alpha-D-ribofuranose <-> 5'-S-methyl-5'-thioadenosine + H2O  (intracellular)
   Genes: CLOST_1873 or MetaCyc_GJE9_1931_MONOMER

11. S-adenosylmethioninamine:putrescine 3-aminopropyltransferase (MNXR4892_i), EC 2.5.1.16
   H(+) + spermidine(3+) + 5'-S-methyl-5'-thioadenosine <-> putrescine + S-adenosylmethioninaminium  (intracellular)
   Genes: CLOST_0042 or MetaCyc_GJE9_44_MONOMER

12. S-adenosyl-L-methionine carboxy-lyase [(5-deoxy-5-adenosyl)(3-aminopropyl)methylsulfonium-forming] (MNXR484_i), EC 4.1.1.50
   H(+) + S-adenosyl-L-methionine <-> CO(2) + S-adenosylmethioninaminium  (intracellular)
   Genes: CLOST_0043 or MetaCyc_GJE9_45_MONOMER

13. S-adenosylmethioninamine:spermidine 3-aminopropyltransferase (MNXR4895_i), EC 2.5.1.16, 2.5.1.22
   H(+) + 5'-S-methyl-5'-thioadenosine + spermine(4+) <-> spermidine(3+) + S-adenosylmethioninaminium  (intracellular)
   Genes: CLOST_0042

14. L-cysteate:2-oxoglutarate aminotransferase (MNXR31786_i), EC 2.6.1.1
   2-oxoglutarate + L-cysteate(1-) <-> 3-sulfonatopyruvate(2-) + L-glutamate  (intracellular)
   Genes: CLOST_0430 or CLOST_0954 or CLOST_1222 or CLOST_1239 or MetaCyc_GJE9_443_MONOMER or MetaCyc_GJE9_997_MONOMER or MetaCyc_GJE9_1287_MONOMER

15. 3-sulfino-L-alanine:2-oxoglutarate aminotransferase (MNXR54915_i), EC 2.6.1.-, 2.6.1.1
   2-oxoglutarate + 3-sulfino-L-alanine <-> 3-sulfinyl-pyruvate + L-glutamate  (intracellular)
   Genes: CLOST_0430 or CLOST_0954 or CLOST_1222 or CLOST_1239

16. L-Cysteine:2-oxoglutarate aminotransferase (MNXR30967_i), EC 2.6.1.1, 2.6.1.3
   2-oxoglutarate + L-cysteine zwitterion <-> 3-mercaptopyruvate + L-glutamate  (intracellular)
   Genes: CLOST_0430 or CLOST_0954 or CLOST_1222 or CLOST_1239

17. 3-Mercaptopyruvate:cyanide sulfurtransferase (MNXR5885_i), EC 2.8.1.2
   pyruvate + trioxidosulfanidosulfate(1-) <-> 3-mercaptopyruvate + HSO(3)(-)  (intracellular)
   Genes: CLOST_1459 or CLOST_2425

18. L-cysteine:2-oxoglutarate aminotransferase (MNXR1357_i), EC 2.6.1.1
   2-oxoglutarate + L-cysteine zwitterion <-> 3-mercaptopyruvate + glutamate(1-)  (intracellular)
   Genes: CLOST_0430 or CLOST_0954 or CLOST_1222 or CLOST_1239

19. O-acetyl-L-homoserine acetate-lyase (L-homocysteine forming) (MNXR14935_i), EC 2.5.1.49
   H(+) + thioredoxin + trioxidosulfanidosulfate(1-) + O-acetyl-L-homoserine zwitterion <-> homocysteine zwitterion + thioredoxin disulfide + acetate + HSO(3)(-)  (intracellular)
   Genes: CLOST_2149

20. O3-acetyl-L-serine:hydrogen-sulfide 2-amino-2-carboxyethyltransferase (MNXR30965_i), EC 2.5.1.47, 2.5.1.49, 2.5.1.65, 4.2.99.8
   acetate + L-cysteine zwitterion <-> O-acetyl-L-serine zwitterion + hydrogen sulfide  (intracellular)
   Genes: CLOST_2243 or MetaCyc_GJE9_2310_MONOMER

21. O3-Acetyl-L-serine acetate-lyase (adding hydrogen sulfide) (MNXR1354_i), EC 2.5.1.47, 2.5.1.48
   H(+) + S-sulfo-L-cysteine + acetate <-> trioxidosulfanidosulfate(1-) + O-acetyl-L-serine zwitterion  (intracellular)
   Genes: MetaCyc_GJE9_2310_MONOMER

22. D-cysteine sulfide-lyase (deaminating; pyruvate-forming) (MNXR33930_i), EC 4.4.1.15
   H2O + D-cysteine zwitterion <-> H(+) + NH4(+) + pyruvate + hydrogen sulfide  (intracellular)
   Genes: CLOST_1978 or MetaCyc_GJE9_2039_MONOMER

23. O-acetyl-L-homoserine:hydrogen sulfide S-(3-amino-3-carboxypropyl)transferase (MNXR30666_i), EC 2.5.1.49, 4.2.99.10, 4.2.99.8
   O-acetyl-L-homoserine zwitterion + hydrogen sulfide <-> homocysteine zwitterion + acetate  (intracellular)
   Genes: CLOST_2149 or MetaCyc_GJE9_2214_MONOMER

24. 5-Methyltetrahydrofolate:L-homocysteine S-methyltransferase (MNXR3495_i), EC 2.1.1.13, 2.1.1.14
   L-methionine zwitterion + (6S)-5,6,7,8-tetrahydrofolate <-> homocysteine zwitterion + 5-methyltetrahydrofolate(2-)  (intracellular)
   Genes: CLOST_0144 or MetaCyc_GJE9_152_MONOMER

25. S-Adenosyl-L-methionine:L-homocysteine S-methyltransferase (MNXR2929_i), EC 2.1.1.-, 2.1.1.10
   H(+) + S-adenosyl-L-homocysteine + L-methionine zwitterion <-> homocysteine zwitterion + S-adenosyl-L-methionine  (intracellular)
   Genes: CLOST_0144

26. ATP:L-methionine S-adenosyltransferase (MNXR3487_i), EC 2.5.1.6
   H2O + ATP + L-methionine zwitterion <-> diphosphate(3-) + S-adenosyl-L-methionine + phosphate  (intracellular)
   Genes: CLOST_2356 or MetaCyc_GJE9_2426_MONOMER

27. S-Adenosyl-L-methionine:DNA (cytosine-5-)-methyltransferase (MNXR59724_i), EC 2.1.1.37
   H(+) + a DNA 5-methylcytosine + S-adenosyl-L-homocysteine <-> DNA-Cytosines + S-adenosyl-L-methionine  (intracellular)
   Genes: CLOST_0308 or CLOST_0310 or CLOST_0811 or CLOST_1542 or MetaCyc_GJE9_317_MONOMER or MetaCyc_GJE9_319_MONOMER or MetaCyc_GJE9_855_MONOMER or MetaCyc_GJE9_856_MONOMER

28. Trimethylaminoacetate:L-homosysteine S-methyltransferase (MNXR949_i), EC 2.1.1.5
   homocysteine zwitterion + betaine <-> N,N-dimethylglycine zwitterion + L-methionine zwitterion  (intracellular)
   Genes: CLOST_0144

29. L-methionine methanethiol-lyase (deaminating;2-oxobutanoate-forming) (MNXR3491_i), EC 4.4.1.11
   H2O + L-methionine zwitterion <-> NH4(+) + 2-oxobutanoate + methanethiol  (intracellular)
   Genes: CLOST_2039 or MetaCyc_GJE9_2103_MONOMER

30. L-cystathionine L-homocysteine-lyase (deaminating; pyruvate-forming) (MNXR1361_i), EC 4.4.1.8
   H2O + L-cystathionine dizwitterion <-> homocysteine zwitterion + NH4(+) + pyruvate  (intracellular)
   Genes: MetaCyc_GJE9_2103_MONOMER

31. 5-Methyltetrahydropteroyltri-L-glutamate:L-homocysteine S-methyltransferase (MNXR7613_i), EC 2.1.1.14
   homocysteine zwitterion + 5-methyltetrahydropteroyltri-L-glutamate(4-) <-> tetrahydropteroyltri-L-glutamate(4-) + L-methionine zwitterion  (intracellular)
   Genes: CLOST_0144

32. N-Formyl-L-methionine amidohydrolase (MNXR7341_i), EC 3.5.1.31
   H2O + N-formyl-L-methioninate <-> formate + L-methionine zwitterion  (intracellular)
   Genes: MetaCyc_GJE9_1914_MONOMER

33. S-(5-deoxy-D-ribos-5-yl)-L-homocysteine homocysteine-lyase [(4S)-4,5-dihydroxypentan-2,3-dione-forming] (MNXR4623_i), EC 4.4.1.21
   homocysteine zwitterion + (S)-4,5-dihydroxypentane-2,3-dione <-> S-(5-deoxy-D-ribos-5-yl)-L-homocysteine zwitterion  (intracellular)

34. S-Adenosyl-L-homocysteine homocysteinylribohydrolase (MNXR579_i), EC 3.2.2.9
   adenine + S-(5-deoxy-D-ribos-5-yl)-L-homocysteine zwitterion <-> S-adenosyl-L-homocysteine + H2O  (intracellular)
   Genes: CLOST_1873 or MetaCyc_GJE9_1931_MONOMER

35. O-Succinyl-L-homoserine succinate-lyase (adding cysteine) (MNXR4843_i), EC 2.5.1.48, 4.2.99.9
   H(+) + succinate(2-) + L-cystathionine dizwitterion <-> L-cysteine zwitterion + O-succinyl-L-homoserinate(1-)  (intracellular)
   Genes: MetaCyc_GJE9_2214_MONOMER